One subsystem of Path2Models BMID000000142469, a genome-scale metabolic model of Chlamydia psittaci M56: 31 reactions and 25 genes.
The model assigns no subsystems; reactions are grouped by the KEGG pathway of their KEGG reaction, so a group may be only a fragment of its pathway. Arrows are two-way because the pipeline did not curate directions.

- UDP + ADP <=> ATP + UMP(2-) in the intracellular. ATP:UMP phosphotransferase (EC 2.7.4.14, 2.7.4.22, 2.7.4.25, 2.7.4.4), encoded by B602_0054 or B602_0196.
- H2O + UMP(2-) <=> uridine + phosphate in the intracellular. Uridine 5'-monophosphate phosphohydrolase (EC 3.1.3.1, 3.1.3.2, 3.1.3.25, 3.1.3.31, 3.1.3.5, 3.1.4.16), encoded by B602_0565.
- H(+) + diphosphate(3-) + UMP(2-) <=> UTP (3-) + H2O in the intracellular. Uridine triphosphate pyrophosphohydrolase (EC 3.1.3.31, 3.1.4.1, 3.6.1.19, 3.6.1.23, 3.6.1.8, 3.6.1.9), encoded by B602_1057.
- diphosphate(3-) + A 3'-phosphopolynucleotide <=> UTP (3-) + A 3'-phosphopolynucleotide in the intracellular. UTP:RNA uridylyltransferase (EC 2.7.7.48, 2.7.7.52, 2.7.7.6), encoded by B602_0127 or B602_0741 or B602_0742.
- UDP + A 3'-phosphopolynucleotide <=> A 3'-phosphopolynucleotide + phosphate in the intracellular. polyribonucleotide:phosphate uridylyltransferase (EC 2.7.7.8), encoded by B602_0817.
- A 3'-phosphopolynucleotide + CTP(3-) <=> diphosphate(3-) + A 3'-phosphopolynucleotide in the intracellular. CTP:RNA cytidylyltransferase (DNA-directed) (EC 2.7.7.48, 2.7.7.6), encoded by B602_0127 or B602_0741 or B602_0742.
- CDP + A 3'-phosphopolynucleotide <=> A 3'-phosphopolynucleotide + phosphate in the intracellular. polyribonucleotide:phosphate cytidylyltransferase (EC 2.7.7.8), encoded by B602_0817.
- orotate + 5-phosphoribosyl diphosphate <=> diphosphate(3-) + orotidine 5'-phosphate(3-) in the intracellular. Orotidine-5'-phosphate:diphosphate phospho-alpha-D-ribosyl-transferase (EC 2.4.2.10), encoded by B602_0147.
- diphosphate(3-) + DNA <=> dCTP(3-) + DNA in the intracellular. Deoxycytidine triphosphate:DNA deoxynucleotidyltransferase (DNA-directed) (EC 2.7.7.7), encoded by B602_0085 or B602_0097 or B602_0143 or B602_0365 or B602_0417 or B602_0450 or B602_0487 or B602_0553.
- H(+) + ATP + dCDP <=> dCTP(3-) + ADP in the intracellular. ATP:dCDP phosphotransferase (EC 2.7.4.6), encoded by B602_0135.
- H(+) + H2O + dCTP(3-) <=> NH4(+) + dUTP(3-) in the intracellular. dCTP aminohydrolase (EC 3.5.4.13, 3.5.4.14), encoded by B602_0440.
- H2O + dUTP(3-) <=> H(+) + diphosphate(3-) + dUMP in the intracellular. dUTP nucleotidohydrolase (EC 3.6.1.19, 3.6.1.23), encoded by B602_0377 or B602_1057.
- dUDP + ADP <=> dUMP + ATP in the intracellular. ATP:dUMP phosphotransferase (EC 2.7.4.14, 2.7.4.22, 2.7.4.25, 2.7.4.4, 2.7.4.9, 2.7.4.-), encoded by B602_0552.
- diphosphate(3-) + DNA <=> dTTP(3-) + DNA in the intracellular. deoxythymidine triphosphate:DNA deoxynucleotidyltransferase (DNA-directed) (EC 2.7.7.7), encoded by B602_0085 or B602_0097 or B602_0143 or B602_0365 or B602_0417 or B602_0450 or B602_0487 or B602_0553.
- H(+) + dTDP + ATP <=> dTTP(3-) + ADP in the intracellular. ATP:dTDP phosphotransferase (EC 2.7.4.6), encoded by B602_0135.
- H(+) + ATP + dUDP <=> dUTP(3-) + ADP in the intracellular. ATP:dUDP phosphotransferase (EC 2.7.4.6), encoded by B602_0135.
- H(+) + H2O + CTP(3-) <=> UTP (3-) + NH4(+) in the intracellular. CTP aminohydrolase (EC 3.5.4.13), encoded by B602_0440.
- 2 H(+) + CTP(3-) + ADP + phosphate <=> UTP (3-) + NH4(+) + ATP in the intracellular. UTP:ammonia ligase (ADP-forming) (EC 6.3.4.2), encoded by B602_0642.
- H(+) + UDP + ATP <=> UTP (3-) + ADP in the intracellular. ATP:UDP phosphotransferase (EC 2.7.4.6), encoded by B602_0135.
- 2 H(+) + CTP(3-) + ADP + L-glutamate + phosphate <=> UTP (3-) + H2O + ATP + L-glutamine zwitterion in the intracellular. UTP:L-glutamine amido-ligase (ADP-forming) (EC 6.3.4.2), encoded by B602_0642.
- H(+) + CDP + ATP <=> CTP(3-) + ADP in the intracellular. ATP:CDP phosphotransferase (EC 2.7.4.3, 2.7.4.6), encoded by B602_0135.
- CDP + ADP <=> ATP + CMP in the intracellular. ATP:CMP phosphotransferase (EC 2.7.4.14, 2.7.4.25, 2.7.4.3), encoded by B602_0196.
- H2O + CMP <=> cytidine + phosphate in the intracellular. Cytidine-5'-monophosphate phosphohydrolase (EC 3.1.3.1, 3.1.3.2, 3.1.3.5), encoded by B602_0565.
- dTDP + ADP <=> dTMP + ATP in the intracellular. ATP:dTMP phosphotransferase (EC 2.7.4.12, 2.7.4.9), encoded by B602_0552.
- H2O + dTMP <=> thymidine + phosphate in the intracellular. Thymidylate 5'-phosphohydrolase (EC 3.1.3.35, 3.1.3.5), encoded by B602_0565.
- thioredoxin + UDP <=> thioredoxin disulfide + H2O + dUDP in the intracellular. 2'-Deoxyuridine 5'-diphosphate:oxidized-thioredoxin 2'-oxidoreductase (EC 1.17.4.1), encoded by B602_0833 or B602_0834.
- H(+) + thioredoxin disulfide + NADPH <=> thioredoxin + NADP(+) in the intracellular. NADPH:oxidized-thioredoxin oxidoreductase (EC 1.6.4.5, 1.8.1.9), encoded by B602_0510.
- thioredoxin + CDP <=> thioredoxin disulfide + H2O + dCDP in the intracellular. 2'-Deoxycytidine diphosphate:oxidized-thioredoxin 2'-oxidoreductase (EC 1.17.4.1), encoded by B602_0833 or B602_0834.
- dCDP + ADP <=> dCMP(2-) + ATP in the intracellular. ATP:dCMP phosphotransferase (EC 2.7.4.14, 2.7.4.25, 2.7.4.-), encoded by B602_0196.
- H2O + dCMP(2-) <=> 2'-deoxycytidine + phosphate in the intracellular. 2'-Deoxycytidine 5'-monophosphate phosphohydrolase (EC 3.1.3.-, 3.1.3.5), encoded by B602_0565.
- H2O + dCDP <=> H(+) + dCMP(2-) + phosphate in the intracellular. dCDP nucleotidohydrolase (EC 3.6.1.12, 3.6.1.15, 3.6.1.19, 3.6.1.6, 3.6.1.9), encoded by B602_0196.

Subsystem: Pyrimidine metabolism